A KEGG organism pathway
Organism: Pantoea sp. SO10 (Prokaryotes > Bacteria > Enterobacteria > Pantoea)
Projected from a reference pathway through KEGG orthologs, so not all of it need apply to this organism.

Reactions
Palmitoyl-CoA => Hexadecanoic acid. Palmitoyl-CoA + H2O <=> CoA + Hexadecanoic acid (R01274, EC 3.1.2.2, 3.1.2.20, 3.1.2.-). Catalysed by acyl-CoA thioesterase I: tesA (FCN45_05095); acyl-CoA thioesterase II: tesB (FCN45_04885); acyl-CoA thioesterase: yciA (FCN45_10490).

Name of this pathway: Biosynthesis of unsaturated fatty acids - Pantoea sp. SO10
KEGG pathway pans01040
Class: Metabolism > Lipid metabolism
